UMP biosynthesis I in an organism or community that the file does not name
Subsystem of BH (cumbof/muODE), a genome-scale metabolic model of an organism or community that the file does not name. It holds 8 reactions and 8 genes.

1. hydrogen-carbonate:L-glutamine amido-ligase (ADP-forming, carbamate-phosphorylating), EC 6.3.5.5
   H2O + 2 ATP + L-Glutamine + H2CO3 => Phosphate + 2 H+ + 2 ADP + L-Glutamate + Carbamoylphosphate  (cytosol)
   Genes: (CP136423_1_1923 or CP136423_1_2759) and CP136423_1_2760
   KEGG R00575; MetaNetX MNXR96485

2. Carbamoyl-phosphate:L-aspartate carbamoyltransferase, EC 2.1.3.2
   Carbamoylphosphate + L-Aspartate <=> Phosphate + H+ + N-Carbamoyl-L-aspartate  (cytosol)
   Genes: CP136423_1_1297
   KEGG R01397; MetaNetX MNXR96080

3. (S)-Dihydroorotate amidohydrolase, EC 3.5.2.3
   H2O + S-Dihydroorotate <=> H+ + N-Carbamoyl-L-aspartate  (cytosol)
   Genes: CP136423_1_1079 or CP136423_1_700
   KEGG R01993; MetaNetX MNXR97428

4. rxn07456, EC 6.3.5.5
   NH3 + 2 ATP + H2CO3 => Phosphate + 2 H+ + 2 ADP + Carbamoylphosphate  (cytosol)
   Genes: (CP136423_1_1923 or CP136423_1_2759) and CP136423_1_2760
   KEGG R07641; MetaNetX MNXR96486

5. (S)-dihydroorotate:quinone oxidoreductase, EC 1.3.98.1
   S-Dihydroorotate + Ubiquinone-8 => Orotate + Ubiquinol-8  (cytosol)

6. Orotidine-5'-phosphate:diphosphate phospho-alpha-D-ribosyl-transferase, EC 2.4.2.10
   PRPP + Orotate => PPi + H+ + Orotidylic acid  (cytosol)
   Genes: CP136423_1_1083
   KEGG R01870; MetaNetX MNXR102231

7. orotidine-5'-phosphate carboxy-lyase (UMP-forming), EC 4.1.1.23
   H+ + Orotidylic acid => CO2 + UMP  (cytosol)
   Genes: CP136423_1_1080
   KEGG R00965; MetaNetX MNXR102190

8. 5-fluorouridine monophosphate:diphosphate phospho-alpha-D-ribosyl-transferase, EC 2.4.2.10
   PRPP + 5-FU => PPi + 5-Fluorouridine monophosphate  (cytosol)
   Genes: CP136423_1_1083
   KEGG R08231; MetaNetX MNXR95071

Genes: CP136423_1_1923, CP136423_1_2759, CP136423_1_2760, CP136423_1_1080, CP136423_1_1297, CP136423_1_1083, CP136423_1_1079, CP136423_1_700